One subsystem of AAA023D18_SEED_model (joshamilton/Hamilton_acI_2017), a genome-scale metabolic model of an organism or community that the file does not name: 5 reactions and 3 genes.
The model file names no subsystems; reactions are grouped by the subsystem or pathway that their identifiers have in BiGG, VMH, KEGG or MetaCyc, so a group may be only a fragment of its pathway.

1. Pyridoxamine-5'-phosphate:oxygen oxidoreductase (deaminating), EC 1.4.3.5
   H2O + Pyridoxamine phosphate + O2 => Pyridoxal phosphate + NH3 + H2O2  (cytosol_0)
   Genes: AAA023D18_CDS_1257

2. D-erythrose 4-phosphate:NAD+ oxidoreductase, EC 1.2.1.72
   D-Erythrose4-phosphate + H2O + NAD => 2 H+ + NADH + 4-Phosphoerythronate  (cytosol_0)
   Genes: AAA023D18_CDS_1061

3. Pyridoxine 5-phosphate:oxygen oxidoreductase (deaminating), EC 1.4.3.5
   O2 + Pyridoxine phosphate => Pyridoxal phosphate + H2O2  (cytosol_0)
   Genes: AAA023D18_CDS_1257

4. O-Phospho-4-hydroxy-L-threonine:2-oxoglutarate aminotransferase, EC 2.6.1.52
   4-(Phosphonooxy)-threonine + 2-Oxoglutarate <=> 2-Oxo-3-hydroxy-4-phosphobutanoate + L-Glutamate  (cytosol_0)
   Genes: AAA023D18_CDS_1256

5. rxn05116
   H+ + 2-Amino-3-oxo-4-phosphonooxybutyrate => CO2 + 3-Amino-2-oxopropyl phosphate  (cytosol_0)
   Genes: unknown gene

Subsystem: Vitamin B6 metabolism